One subsystem of ModelinRefCondition_gmp (SystemsBioinformatics/cbmpy), a genome-scale metabolic model of an organism or community that the file does not name: 19 reactions.
The model file names no subsystems; reactions are grouped by the subsystem or pathway that their identifiers have in BiGG, VMH, KEGG or MetaCyc, so a group may be only a fragment of its pathway.

1. precorrin-6A reductase, EC 1.3.1.54
   H+ + NADPH + Precorrin 6A => NADP+ + Precorrin 6B  (cytosol)

2. precorrin-6Y C5,15-methyltransferase (decarboxylating), EC 2.1.1.132
   2 S-Adenosyl-L-methionine + Precorrin 6B => 2 H+ + CO2 + 2 S-Adenosyl-L-homocysteine + Precorrin 8  (cytosol)

3. Hydrogenobyrinate  <=> Hydrogenobyrinate a,c diamide
   2 ATP + H2O + 2 L-Glutamine + Reduced ferredoxin + Hydrogenobyrinate => 2 ADP + H+ + Diphosphate + 2 L-Glutamate + Oxidized ferredoxin + Hydrogenobyrinate a,c diamide  (cytosol)

4. chlorophyll a synthase, EC 2.5.1.62
   H+ + Chlorophyllide a + Phytyl diphosphate => Diphosphate + Chlorophyll a  (cytosol)

5. precorrin-2 C20-methyltransferase, EC 2.1.1.130
   S-Adenosyl-L-methionine + dihydrosirohydrochlorin => H+ + S-Adenosyl-L-homocysteine + Precorrin 3 A  (cytosol)

6. Precorrin 3A + Oxygen <=> Precorrin 3B
   H+ + 0.5 O2 + Precorrin 3 A => Precorrin 3B  (cytosol)

7. precorrin-3B C17-methyltransferase, EC 2.1.1.131
   S-Adenosyl-L-methionine + Precorrin 3B => 3 H+ + S-Adenosyl-L-homocysteine + Precorrin 4  (cytosol)

8. precorrin-4 C11-methyltransferase, EC 2.1.1.133
   S-Adenosyl-L-methionine + Precorrin 4 => H+ + S-Adenosyl-L-homocysteine + Precorrin 5  (cytosol)

9. cob(I)yrinic acid a,c-diamide adenosyltransferase, EC 2.5.1.17
   ATP + H+ + Cob(I)yrinate a,c diamide => Adenosyl cobyrinate diamide + Inorganic triphosphate  (cytosol)

10. uroporphyrinogen decarboxylase (uroporphyrinogen I), EC 4.1.1.37
   4 H+ + Uroporphyrinogen I => 4 CO2 + Coproporphyrinogen I  (cytosol)

11. Mg-protoporphyrin IX magnesium-lyase, EC 6.6.1.1
   ATP + H2O + Protoporphyrin + magnesium <=> ADP + 3 H+ + Phosphate + Magnesium protoporphyrin  (cytosol)

12. S-adenosyl-L-methionine_magnesium-protoporphyrin-IX O-methyltransferase, EC 2.1.1.11
   S-Adenosyl-L-methionine + Magnesium protoporphyrin => S-Adenosyl-L-homocysteine + Magnesium protoporphyrin monomethyl ester  (cytosol)

13. magnesium-protoporphyrin-IX 13-monomethyl ester,NADPH_h2o oxidoreductase (hydroxylating)
   H2O + NADP+ + Magnesium protoporphyrin monomethyl ester => H+ + NADPH + 13(1)-Hydroxy-magnesium-protoporphyrin IX 13-monomethyl ester  (cytosol)

14. magnesium-protoporphyrin-IX 13-monomethyl ester,NADPH_oxygen oxidoreductase (hydroxylating), EC 1.14.13.81
   H+ + O2 + NADPH + 13(1)-Hydroxy-magnesium-protoporphyrin IX 13-monomethyl ester => 2 H2O + NADP+ + 13(1)-Oxo-magnesium-protoporphyrin IX 13-monomethyl ester  (cytosol)

15. magnesium-protoporphyrin-IX 13-monomethyl ester NADPH_oxygen oxidoreductase (hydroxylating), EC 1.14.13.81
   H+ + O2 + NADPH + 13(1)-Oxo-magnesium-protoporphyrin IX 13-monomethyl ester => 2 H2O + NADP+ + Divinylprotochlorophyllide  (cytosol)

16. divinyl protochlorophyllide a 8-vinyl-reductase, EC 1.3.1.75
   H+ + NADPH + Divinylprotochlorophyllide => NADP+ + Protochlorophyllide  (cytosol)

17. magnesium-protoporphyrin-IX 13-monomethyl ester,NADPH
   NADP+ + 13(1)-Oxo-magnesium-protoporphyrin IX 13-monomethyl ester => H+ + NADPH + Divinylprotochlorophyllide  (cytosol)

18. magnesium-protoporphyrin-IX 13-monomethyl ester,NADPH
   NADP+ + 13(1)-Hydroxy-magnesium-protoporphyrin IX 13-monomethyl ester => H+ + NADPH + 13(1)-Oxo-magnesium-protoporphyrin IX 13-monomethyl ester  (cytosol)

19. magnesium-protoporphyrin-IX 13-monomethyl ester,NADPH_oxygen oxidoreductase (hydroxylating), EC 1.14.13.81
   H+ + O2 + NADPH + Magnesium protoporphyrin monomethyl ester => H2O + NADP+ + 13(1)-Hydroxy-magnesium-protoporphyrin IX 13-monomethyl ester  (cytosol)

Subsystem: Porphyrin and chlorophyll metabolism